D-sorbitol biosynthesis I in an organism or community that the file does not name
Subsystem of B_wexlerae (DriesClose/Validation-PaRMMoSaHN), a genome-scale metabolic model of an organism or community that the file does not name. It holds 4 reactions and 1 gene.

1. D-glucose-6-phosphate aldose-ketose-isomerase, EC 5.3.1.9
   D-glucose-6-phosphate ⇌ D-fructose-6-phosphate  (cytosol)
   Genes: KMAKEL_10555

2. beta-D-Glucose 6-phosphate ketol-isomerase, EC 5.3.1.9
   beta-D-Glucose 6-phosphate ⇌ D-fructose-6-phosphate  (cytosol)
   Genes: KMAKEL_10555

3. alpha-D-Glucose 6-phosphate ketol-isomerase, EC 5.3.1.9
   D-glucose-6-phosphate ⇌ beta-D-Glucose 6-phosphate  (cytosol)
   Genes: KMAKEL_10555

4. alpha-D-Glucose 6-phosphate ketol-isomerase, EC 5.3.1.9
   6-O-phosphonato-alpha-D-glucopyranose ⇌ 6-O-phosphonato-beta-D-fructofuranose  (cytosol)
   Genes: KMAKEL_10555